KBase model GCF_000231405.2: Amino sugar and nucleotide sugar metabolism
Organism: Desulfitobacterium metallireducens DSM 15288
9 reactions and 12 genes.
The model file names no subsystems; reactions are grouped by the subsystem or pathway that their identifiers have in BiGG, VMH, KEGG or MetaCyc, so a group may be only a fragment of its pathway.

- NADP + UDP-MurNAc ⇌ NADPH + H+ + UDP-N-acetylglucosamine enolpyruvate in the cytosol. UDP-N-acetylmuramate:NADP+ oxidoreductase (EC 1.1.1.158, 1.3.1.98), encoded by DESME_RS11805.
- UDP-N-acetylglucosamine + Phosphoenolpyruvate ⇌ Phosphate + UDP-N-acetylglucosamine enolpyruvate in the cytosol. Phosphoenolpyruvate:UDP-N-acetyl-D-glucosamine 1-carboxyvinyl-transferase (EC 2.5.1.7), encoded by DESME_RS14820 and DESME_RS11800.
- Acetyl-CoA + D-Glucosamine1-phosphate → CoA + H+ + N-Acetyl-D-glucosamine1-phosphate in the cytosol. Acetyl-CoA:D-glucosamine-1-phosphate N-acetyltransferase (EC 2.3.1.157), encoded by DESME_RS00270.
- UTP + N-Acetyl-D-glucosamine1-phosphate ⇌ PPi + UDP-N-acetylglucosamine in the cytosol. UTP:N-acetyl-alpha-D-glucosamine-1-phosphate uridylyltransferase (EC 2.7.7.23), encoded by DESME_RS00270.
- H2O + UDP-N-acetylglucosamine → UDP + N-Acetyl-D-mannosamine in the cytosol. UDP-N-acetyl-D-glucosamine 2-epimerase (EC 3.2.1.183, 5.1.3.14), encoded by DESME_RS12250 and DESME_RS14880.
- H2O + Phosphoenolpyruvate + N-Acetyl-D-mannosamine → Phosphate + Neu5Ac in the cytosol. phosphoenolpyruvate:N-acetyl-D-mannosamine C-(1-carboxyvinyl)transferase (phosphate-hydrolysing, 2-carboxy-2-oxoethyl-forming) (EC 2.5.1.56, 4.1.3.19), encoded by DESME_RS12255.
- UDP-N-acetylglucosamine ⇌ UDP-N-acetyl-D-galactosamine in the cytosol. UDP-N-acetyl-D-glucosamine 4-epimerase (EC 5.1.3.2, 5.1.3.7), encoded by DESME_RS13750 and DESME_RS12270 and DESME_RS07955.
- UDP-N-acetylglucosamine ⇌ UDP-N-acetyl-D-mannosamine in the cytosol. UDP-N-acetyl-D-glucosamine 2-epimerase (EC 5.1.3.14), encoded by DESME_RS12250 and DESME_RS14880.
- D-Glucosamine1-phosphate ⇌ D-Glucosamine phosphate in the cytosol. D-Glucosamine 1-phosphate 1,6-phosphomutase (EC 5.4.2.10), encoded by DESME_RS02335 and DESME_RS06925.